Cardiolipin Biosynthesis CL(20:4(5Z,8Z,11Z,14Z)/20:2(11Z,14Z)/20:2(11Z,14Z)/16:0) (SMP0247075)

Organism: Homo sapiens
Category: Metabolite Pathway / Metabolic

Reactions among these elements:
1. Dihydroxyacetone phosphate + NADH => Glycerol 3-phosphate + NAD; catalyst: Glycerol-3-phosphate dehydrogenase [NAD(+)], cytoplasmic (GPD1)
2. Arachidonyl-CoA + Glycerol 3-phosphate => Coenzyme A + LysoPA(20:4(5Z,8Z,11Z,14Z)/0:0); catalyst: Glycerol-3-phosphate acyltransferase (GPAM)
3. LysoPA(20:4(5Z,8Z,11Z,14Z)/0:0) + Eicosadienoyl-CoA => PA(20:4(5Z,8Z,11Z,14Z)/20:2(11Z,14Z)) + Coenzyme A; catalyst: 1-Acyl-sn-glycerol-3-phosphate acyltransferase epsilon (AGPAT5)
4. Cytidine triphosphate + PA(20:4(5Z,8Z,11Z,14Z)/20:2(11Z,14Z)) => Pyrophosphate + CDP-DG(20:4(5Z,8Z,11Z,14Z)/20:2(11Z,14Z)); catalyst: Phosphatidate cytidylyltransferase 2 (CDS2)
5. CDP-DG(20:4(5Z,8Z,11Z,14Z)/20:2(11Z,14Z)) + Glycerol 3-phosphate => PGP(20:4(5Z,8Z,11Z,14Z)/20:2(11Z,14Z)) + Cytidine monophosphate; catalyst: CDP-diacylglycerol--glycerol-3-phosphate 3-phosphatidyltransferase, mitochondrial (PGS1)

Proteins:
Glycerol-3-phosphate dehydrogenase [NAD(+)], cytoplasmic (GPD1, P21695); 1-Acyl-sn-glycerol-3-phosphate acyltransferase epsilon (AGPAT5, Q9NUQ2); Phosphatidate cytidylyltransferase 2 (CDS2, O95674); CDP-diacylglycerol--glycerol-3-phosphate 3-phosphatidyltransferase, mitochondrial (PGS1, Q32NB8); Phosphatidylglycerophosphatase and protein-tyrosine phosphatase 1 (PTPMT1, Q8WUK0); Cardiolipin synthase (CRLS1, Q9UJA2); Glycerol-3-phosphate acyltransferase

Genes in the diagram:
GPAM

Metabolites:
Arachidonyl-CoA; CDP-DG(20:4(5Z,8Z,11Z,14Z)/20:2(11Z,14Z)); Coenzyme A; Cytidine monophosphate; Cytidine triphosphate; Dihydroxyacetone phosphate; Eicosadienoyl-CoA; Glycerol 3-phosphate; Hydrogen Ion; LysoPA(20:4(5Z,8Z,11Z,14Z)/0:0); NAD; NADH; PA(20:4(5Z,8Z,11Z,14Z)/20:2(11Z,14Z)); PG(16:0/16:0); PGP(20:4(5Z,8Z,11Z,14Z)/20:2(11Z,14Z)); Phosphate; Pyrophosphate; Water

Description:
Cardiolipin (CL) is an important component of the inner mitochondrial membrane where it constitutes about 20% of the total lipid composition. It is essential for the optimal function of numerous enzymes that are involved in mitochondrial energy metabolism (Wikipedia). Cardiolipin biosynthesis occurs mainly in the mitochondria, but there also exists an alternative synthesis route for CDP-diacylglycerol that takes place in the endoplasmic reticulum. This second route may supplement this pathway. All membrane-localized enzymes are coloured dark green in the image. First, dihydroxyacetone phosphate (or glycerone phosphate) from glycolysis is used by the cytosolic enzyme glycerol-3-phosphate dehydrogenase [NAD(+)] to synthesize sn-glycerol 3-phosphate. Second, the mitochondrial outer membrane enzyme glycerol-3-phosphate acyltransferase esterifies an acyl-group to the sn-1 position of sn-glycerol 3-phosphate to form 1-acyl-sn-glycerol 3-phosphate (lysophosphatidic acid or LPA). Third, the enzyme 1-acyl-sn-glycerol-3-phosphate acyltransferase converts LPA into phosphatidic acid (PA or 1,2-diacyl-sn-glycerol 3-phosphate) by esterifying an acyl-group to the sn-2 position of the glycerol backbone. PA is then transferred to the inner mitochondrial membrane to continue cardiolipin synthesis. Fourth, magnesium-dependent phosphatidate cytidylyltransferase catalyzes the conversion of PA into CDP-diacylglycerol. Fifth, CDP-diacylglycerol--glycerol-3-phosphate 3-phosphatidyltransferase synthesizes phosphatidylglycerophosphate (PGP). Sixth, phosphatidylglycerophosphatase and protein-tyrosine phosphatase dephosphorylates PGP to form phosphatidylglycerol (PG). Last, cardiolipin synthase catalyzes the synthesis of cardiolipin by transferring a phosphatidyl group from a second CDP-diacylglycerol to PG. It requires a divalent metal cation cofactor.

References:
PMID 16678169, PMID 21173190, PMID 22409430, PMID 16460752, PMID 24549054, PMID 7772607, PMID 14702039, PMID 17974005